One subsystem of universe_grampos (cdanielmachado/carveme), a genome-scale metabolic model of an organism or community that the file does not name: 3 reactions.
The model file names no subsystems; reactions are grouped by the subsystem or pathway that their identifiers have in BiGG, VMH, KEGG or MetaCyc, so a group may be only a fragment of its pathway.

reaction | equation | compartment | EC | gene rule | PMID
Acid phosphatase (FMN) | FMN C17H19N4O9P + H2O => Phosphate + Riboflavin C17H20N4O6 | cytosol | 3.1.3.102, 3.1.3.2 | - | -
GTP cyclohydrolase II | GTP + 3 H2O => 2 5 Diamino 6 hydroxy 4 5 phosphoribosylamino pyrimidine + Formate + 2 H+ + Diphosphate | cytosol | - | - | -
Diaminohydroxyphosphoribosylaminopyrimidine deaminase | 2 5 Diamino 6 hydroxy 4 5 phosphoribosylamino pyrimidine + H2O + H+ => 5-Amino-6-(5'-phosphoribosylamino)uracil + Ammonium | cytosol | - | - | -

Subsystem: Riboflavin metabolism